# Fluorobenzoate degradation - Mycobacterium tuberculosis variant bovis BCG ATCC 35743
KEGG pathway mbx00364
Organism: Mycobacterium tuberculosis variant bovis BCG ATCC 35743 (Prokaryotes > Bacteria > Actinomycetota > Mycobacterium)
Derived from the reference map by orthology, which does not show that the pathway is active here.
Only part of this genome's gene assignments is listed here.
Class: Metabolism > Xenobiotics biodegradation and metabolism

Reactions:
5-Fluoromuconolactone => 2-Maleylacetate. 5-Fluoromuconolactone + H2O <=> 2-Maleylacetate + Hydrofluoric acid (R08120, EC 3.1.1.45). Catalysed by carboxymethylenebutenolidase: BCGT_1877, BCGT_2595.
4-Fluoromuconolactone => 2-Maleylacetate. 4-Fluoromuconolactone + H2O <=> 2-Maleylacetate + Hydrofluoric acid (R08121, EC 3.1.1.45). Catalysed by carboxymethylenebutenolidase: BCGT_1877, BCGT_2595.
